One subsystem of AGORA2 Salmonella enterica subsp enterica serovar Enteritidis str CDC 2010K 1444, a genome-scale metabolic model of Salmonella enterica subsp enterica serovar Enteritidis str CDC 2010K 1444, version 2.01: 11 reactions and 2 genes.

reaction | equation | compartment | EC | gene rule | PMID
5-aminosalicylic acid acetylation | 5-Aminosalicylic Acid (Mesalamine) + Acetyl-CoA → N-Acetyl-5-Aminosalicylic Acid + CoA | cytosol | - | 886716.3.2157_48.peg | -
Chloramphenicol Microbiota nitroreduction, periplasmatic | Chloramphenicol [periplasm] + H+ [cytosol] + NADPH [cytosol] ⇌ H2O [cytosol] + NADP+ [cytosol] + Nitrosochloramphenicol [periplasm] | several | - | - | -
Cytochrome Cbb3 oxidase (Ubiquinol), periplasmatic | 4 H+ [cytosol] + 0.5 O2 [cytosol] + Ubiquinol-8 [cytosol] → H2O [cytosol] + 4 H+ [periplasm] + Ubiquinone-8 [cytosol] | several | - | - | -
Clonazepam Microbiota nitroreduction, periplasmatic | Clonazepam [periplasm] + 3 H+ [cytosol] + 3 NADPH [cytosol] ⇌ 7-Aminoclonazepam [periplasm] + 2 H2O [cytosol] + 3 NADP+ [cytosol] | several | - | - | -
Cytosine Deaminase (5-Fluorocytosine) | 5-Fluorocytosine + H2O + H+ → 5-Fluorouracil + Ammonium | cytosol | - | 886716.3.4750.peg | -
H+/K+ Gastric/Non-Gastric P-ATPase And ABC ATPase, periplasmatic | ATP [cytosol] + H2O [cytosol] + potassium [periplasm] → ADP [cytosol] + H+ [periplasm] + potassium [cytosol] + phosphate [cytosol] | several | 3.6.3.10, 3.6.3.12 | - | -
5-aminosalicylic acid acetylation | Acetyl-CoA + Isoniazid ⇌ N-Acetylisoniazid + CoA | cytosol | - | 886716.3.2157_48.peg | -
Nitrazepam Microbiota nitroreduction, periplasmatic | 3 H+ [periplasm] + 3 NADPH [cytosol] + Nitrazepam, Benzalin, Neozepam [periplasm] ⇌ 7-Amino Nitrozepam [periplasm] + 2 H2O [periplasm] + 3 NADP+ [cytosol] | several | - | - | -
Selenate reductase (2-demethylmenaquinone), periplasmatic | 2-Demethylmenaquinol 8 [cytosol] + selenate [periplasm] → 2-Demethylmenaquinone 8 [cytosol] + H2O [periplasm] + selenite [periplasm] | several | - | - | -
Selenate reductase (Menaquinol), periplasmatic | Menaquinol 8 [cytosol] + selenate [periplasm] → H2O [periplasm] + Menaquinone 8 [cytosol] + selenite [periplasm] | several | - | - | -
NAD(P) transhydrogenase, periplasmatic | 2 H+ [periplasm] + NADH [cytosol] + NADP+ [cytosol] → 2 H+ [cytosol] + NAD+ [cytosol] + NADPH [cytosol] | several | 1.6.1.1 | - | -

Subsystem: Drug metabolism